One subsystem of Path2Models BMID000000140841, a genome-scale metabolic model of Macrococcus caseolyticus (strain JCSC5402): 29 reactions and 22 genes.
The model assigns no subsystems; reactions are grouped by the KEGG pathway of their KEGG reaction, so a group may be only a fragment of its pathway. Arrows are two-way because the pipeline did not curate directions.

1. 5,10-methylenetetrahydrofolate,NADPH:dUMP C-methyltransferase, EC 2.1.1.148
   H(+) + (6R)-5,10-methylenetetrahydrofolate + dUMP + NADPH <=> dTMP + NADP(+) + (6S)-5,6,7,8-tetrahydrofolate  (intracellular)
   Genes: MCCL_plsB0052

2. 5,10-Methylenetetrahydrofolate:dUMP C-methyltransferase, EC 2.1.1.45
   (6R)-5,10-methylenetetrahydrofolate + dUMP <=> dTMP + dihydrofolate(2-)  (intracellular)
   Genes: MCCL_1078 or MetaCyc_GI03_1089_MONOMER

3. 5,6,7,8-tetrahydrofolate:NAD+ oxidoreductase, EC 1.5.1.3
   H(+) + NADH(2-) + dihydrofolate(2-) <=> (6S)-5,6,7,8-tetrahydrofolate + NAD(+)  (intracellular)
   Genes: MCCL_1077 or MCCL_plsB0051

4. dihydrofolate:NAD+ oxidoreductase, EC 1.5.1.3
   H(+) + NADH(2-) + folate <=> dihydrofolate(2-) + NAD(+)  (intracellular)
   Genes: MCCL_1077 or MCCL_plsB0051

5. 5,6,7,8-tetrahydrofolate:NADP+ oxidoreductase, EC 1.5.1.3
   H(+) + dihydrofolate(2-) + NADPH <=> NADP(+) + (6S)-5,6,7,8-tetrahydrofolate  (intracellular)
   Genes: MCCL_1077 or MCCL_plsB0051 or MetaCyc_GI03_1088_MONOMER

6. dihydrofolate:NADP+ oxidoreductase, EC 1.5.1.3
   H(+) + NADPH + folate <=> dihydrofolate(2-) + NADP(+)  (intracellular)
   Genes: MCCL_1077 or MCCL_plsB0051

7. 5,10-methylenetetrahydrofolate:NADP+ oxidoreductase, EC 1.5.1.5
   (6R)-5,10-methylenetetrahydrofolate + NADP(+) <=> (6R)-5,10-methenyltetrahydrofolate + NADPH  (intracellular)
   Genes: MCCL_0686 or MetaCyc_GI03_699_MONOMER

8. R04326, EC 2.1.2.2
   H2O + N(1)-(5-phospho-D-ribosyl)glycinamide(1-) + (6R)-5,10-methenyltetrahydrofolate <=> 2 H(+) + N(2)-formyl-N(1)-(5-phospho-D-ribosyl)glycinamide(2-) + (6S)-5,6,7,8-tetrahydrofolate  (intracellular)
   Genes: MCCL_0695

9. 10-Formyltetrahydrofolate:5'-phosphoribosylglycinamide formyltransferase, EC 2.1.2.2
   H(+) + N(2)-formyl-N(1)-(5-phospho-D-ribosyl)glycinamide(2-) + (6S)-5,6,7,8-tetrahydrofolate <=> 10-formyltetrahydrofolate(2-) + N(1)-(5-phospho-D-ribosyl)glycinamide(1-)  (intracellular)
   Genes: MCCL_0695 or MCCL_0696 or MCCL_1408 or MetaCyc_GI03_708_MONOMER

10. 10-Formyltetrahydrofolate:5'-phosphoribosyl-5-amino-4-imidazolecarboxamide formyltransferase, EC 2.1.2.3
   10-formyltetrahydrofolate(2-) + 5-amino-1-(5-phospho-D-ribosyl)imidazole-4-carboxamide(2-) <=> 5-formamido-1-(5-phospho-D-ribosyl)imidazole-4-carboxamide(2-) + (6S)-5,6,7,8-tetrahydrofolate  (intracellular)
   Genes: MCCL_0696 or MCCL_0695 or MCCL_1408 or MetaCyc_GI03_709_MONOMER

11. 5,10-Methylenetetrahydrofolate:glycine hydroxymethyltransferase, EC 2.1.2.1
   (6R)-5,10-methylenetetrahydrofolate + H2O + glycine <=> L-serine + (6S)-5,6,7,8-tetrahydrofolate  (intracellular)
   Genes: MCCL_1766 or MCCL_1181 or MetaCyc_GI03_1816_MONOMER

12. S-aminomethyldihydrolipoylprotein:(6S)-tetrahydrofolate aminomethyltransferase (ammonia-forming), EC 2.1.2.10
   NH4(+) + dihydrolipoylprotein + (6R)-5,10-methylenetetrahydrofolate <=> (6S)-5,6,7,8-tetrahydrofolate + S(8)-aminomethyldihydrolipoylprotein  (intracellular)
   Genes: MCCL_1181 or MCCL_1766

13. 10-Formyltetrahydrofolate:L-methionyl-tRNA N-formyltransferase, EC 2.1.2.9
   (6S)-5,6,7,8-tetrahydrofolate + N-formylmethionyl-tRNA(fMet) <=> 10-formyltetrahydrofolate(2-) + Met-tRNA(Met)  (intracellular)
   Genes: MCCL_0798

14. 5,10-Methenyltetrahydrofolate 5-hydrolase (decyclizing), EC 3.5.4.9, 6.3.4.3
   H2O + (6R)-5,10-methenyltetrahydrofolate <=> H(+) + 10-formyltetrahydrofolate(2-)  (intracellular)
   Genes: MCCL_0686 or MetaCyc_GI03_699_MONOMER

15. Formate:tetrahydrofolate ligase (ADP-forming), EC 3.5.4.9, 6.3.4.3
   ATP + formate + (6S)-5,6,7,8-tetrahydrofolate <=> 10-formyltetrahydrofolate(2-) + ADP + phosphate  (intracellular)
   Genes: MCCL_1408 or MCCL_0695 or MCCL_0696 or MetaCyc_GI03_1421_MONOMER

16. 10-Formyltetrahydrofolate amidohydrolase, EC 3.5.1.10
   H2O + 10-formyltetrahydrofolate(2-) <=> H(+) + formate + (6S)-5,6,7,8-tetrahydrofolate  (intracellular)

17. 5,6,7,8-tetrahydrofolate:NAD+ oxidoreductase, EC 1.5.1.3
   2 H(+) + 2 NADH(2-) + folate <=> (6S)-5,6,7,8-tetrahydrofolate + 2 NAD(+)  (intracellular)
   Genes: MCCL_1077 or MCCL_plsB0051

18. 5,10-methylenetetrahydrofolate:NAD+ oxidoreductase, EC 1.5.1.15, 1.5.1.5
   (6R)-5,10-methylenetetrahydrofolate + NAD(+) <=> NADH(2-) + (6R)-5,10-methenyltetrahydrofolate  (intracellular)
   Genes: MCCL_0686 or MetaCyc_GI03_699_MONOMER

19. 5-Formyltetrahydrofolate cyclo-ligase (ADP-forming), EC 6.3.3.2
   H(+) + ATP + 5-Formyltetrahydrofolate <=> H(+) + (6R)-5,10-methenyltetrahydrofolate + ADP + phosphate  (intracellular)
   Genes: MCCL_1193

20. S-Aminomethyldihydrolipoylprotein:(6S)-tetrahydrofolate aminomethyltransferase (ammonia-forming), EC 2.1.2.10
   H2O + (6R)-5,10-methenyltetrahydrofolate <=> H(+) + 5-Formyltetrahydrofolate  (intracellular)
   Genes: MCCL_1181

21. 5-Formiminotetrahydrofolate ammonia-lyase (cyclizing), EC 4.3.1.4
   2 H(+) + 5-formimidoyltetrahydrofolate(2-) <=> NH4(+) + (6R)-5,10-methenyltetrahydrofolate  (intracellular)

22. 5-methyltetrahydrofolate:NAD+ oxidoreductase, EC 1.5.1.20
   H(+) + NADH(2-) + (6R)-5,10-methylenetetrahydrofolate <=> 5-methyltetrahydrofolate(2-) + NAD(+)  (intracellular)

23. 5-Methyltetrahydrofolate:L-homocysteine S-methyltransferase, EC 2.1.1.13, 2.1.1.14
   L-methionine zwitterion + (6S)-5,6,7,8-tetrahydrofolate <=> homocysteine zwitterion + 5-methyltetrahydrofolate(2-)  (intracellular)
   Genes: MCCL_0330

24. 5-methyltetrahydrofolate:ferredoxin oxidoreductase, EC 1.5.7.1
   2 H(+) + 2 reduced ferredoxin + (6R)-5,10-methylenetetrahydrofolate <=> 2 oxidized ferredoxin + 5-methyltetrahydrofolate(2-)  (intracellular)

25. Trimethylsulfonium:tetrahydrofolate N-methyltransferase, EC 2.1.1.19
   H(+) + 5-methyltetrahydrofolate(2-) + dimethyl sulfide <=> trimethylsulfonium + (6S)-5,6,7,8-tetrahydrofolate  (intracellular)

26. 5,6,7,8-tetrahydrofolate:NADP+ oxidoreductase, EC 1.5.1.3
   2 H(+) + 2 NADPH + folate <=> 2 NADP(+) + (6S)-5,6,7,8-tetrahydrofolate  (intracellular)
   Genes: MCCL_1077 or MCCL_plsB0051

27. 5-Formiminotetrahydrofolate:L-glutamate N-formiminotransferase, EC 2.1.2.5, 4.3.1.4
   L-glutamate + 5-formimidoyltetrahydrofolate(2-) <=> N-formimidoyl-L-glutamate(1-) + (6S)-5,6,7,8-tetrahydrofolate  (intracellular)
   Genes: MCCL_1459

28. 5,10-Methylenetetrahydrofolate:D-alanine 2-hydroxymethyltransferase, EC 2.1.2.7
   D-alanine zwitterion + (6R)-5,10-methylenetetrahydrofolate + H2O <=> 2-methylserine zwitterion + (6S)-5,6,7,8-tetrahydrofolate  (intracellular)
   Genes: MCCL_1181 or MCCL_1766

29. 5-Formiminotetrahydrofolate:glycine N-formiminotransferase, EC 2.1.2.4
   glycine + 5-formimidoyltetrahydrofolate(2-) <=> N-formimidoylglycine zwitterion + (6S)-5,6,7,8-tetrahydrofolate  (intracellular)
   Genes: MetaCyc_GI03_662_MONOMER

Subsystem: One carbon pool by folate